Glycine and Serine Metabolism in an organism or community that the file does not name
Subsystem of SRR9205555.asm1 (Gibbons-Lab/2021_microbiome_course_data), a genome-scale metabolic model of an organism or community that the file does not name. It holds 14 reactions and 19 genes.
The model file names no subsystems; reactions are grouped by the subsystem or pathway that their identifiers have in BiGG, VMH, KEGG or MetaCyc, so a group may be only a fragment of its pathway.

reaction | equation | compartment | EC | gene rule | PMID
(S)-alpha-hydroxyglutarate dehydrogenase | (S)-2-Hydroxyglutarate + Nicotinamide adenine dinucleotide <=> 2-Oxoglutarate + H+ + Nicotinamide adenine dinucleotide - reduced | cytosol | 1.1.1.272, 1.1.1.399 | k141_541_334 | -
D-serine dehydrogenase | Nicotinamide adenine dinucleotide phosphate + D-Serine <=> 2-Aminomalonate semialdehyde + H+ + Nicotinamide adenine dinucleotide phosphate - reduced | cytosol | - | k141_28_69 | -
L-serine dehydrogenase | Nicotinamide adenine dinucleotide phosphate + L-Serine <=> 2-Aminomalonate semialdehyde + H+ + Nicotinamide adenine dinucleotide phosphate - reduced | cytosol | 1.1.1.276 | k141_28_69 | -
Glycerate kinase | ATP + (R)-Glycerate => D-Glycerate 2-phosphate + ADP + H+ | cytosol | 2.7.1.165, 2.7.1.31 | k141_480_64 | -
Homoserine dehydrogenase  NADH   irreversible | L-Aspartate 4-semialdehyde + H+ + Nicotinamide adenine dinucleotide - reduced => L-Homoserine + Nicotinamide adenine dinucleotide | cytosol | 1.1.1.3 | k141_317_6 | -
Phosphoglycerate dehydrogenase | 3-Phospho-D-glycerate + Nicotinamide adenine dinucleotide => 3-Phosphohydroxypyruvate + H+ + Nicotinamide adenine dinucleotide - reduced | cytosol | 1.1.1.95 | k141_413_13 or k141_541_280 or k141_541_334 or k141_78_3 or (k141_413_13 and k141_541_334) | -
Phosphoserine transaminase | 3-Phosphohydroxypyruvate + L-Glutamate => 2-Oxoglutarate + O-Phospho-L-serine | cytosol | 2.6.1.52 | k141_541_281 or k141_93_24 | -
Phosphoserine phosphatase (L-serine) | H2O + O-Phospho-L-serine => Phosphate + L-Serine | cytosol | 3.1.3.3 | k141_536_117 | -
Glycine hydroxymethyltransferase, reversible | L-Serine + 5,6,7,8-Tetrahydrofolate <=> Glycine + H2O + 5,10-Methylenetetrahydrofolate | cytosol | 2.1.2.1 | k141_502_26 | -
Glycine C-acetyltransferase | Acetyl-CoA + Glycine <=> L-2-Amino-3-oxobutanoate + Coenzyme A | cytosol | 2.3.1.29, 2.3.1.37 | k141_288_15 | -
L-serine deaminase | L-Serine => Ammonium + Pyruvate | cytosol | 4.3.1.15, 4.3.1.17, 4.3.1.19 | k141_178_4 or k141_220_19 | -
Sarcosine oxidase | H2O + O2 + Sarcosine => Formaldehyde + Glycine + Hydrogen peroxide | cytosol | 1.5.3.1 | k141_77_227 | -
D-serine deaminase | D-Serine => Ammonium + Pyruvate | cytosol | 4.3.1.18 | k141_220_19 | -
L-threonine dehydrogenase | Nicotinamide adenine dinucleotide + L-Threonine => L-2-Amino-3-oxobutanoate + H+ + Nicotinamide adenine dinucleotide - reduced | cytosol | 1.1.1.103 | k141_160_92 or k141_288_14 or k141_413_237 or k141_413_420 | -

Genes: k141_541_334, k141_28_69, k141_502_26, k141_288_15, k141_480_64, k141_317_6, k141_413_13, k141_541_280, k141_78_3, k141_541_281, k141_93_24, k141_536_117, k141_77_227, k141_220_19, k141_178_4, k141_160_92, k141_288_14, k141_413_237, k141_413_420